Folate Metabolism in an organism or community that the file does not name
Subsystem of iEco1345_Sakai (cslavenc/allofbiologyateth), a genome-scale metabolic model of an organism or community that the file does not name. It holds 6 reactions and 9 genes.

- Glycolaldehyde + H2O + NAD+ -> Glycolate + 2 H+ + NADH in the cytosol. Glycolaldehyde dehydrogenase (EC 1.2.1.21), encoded by ECs4778.
- 10-Formyltetrahydrofolate + H2O -> H+ + Formate + 5,6,7,8-Tetrahydrofolate in the cytosol. formyltetrahydrofolate deformylase (EC 3.5.1.10), encoded by ECs4751.
- Glycine + NAD+ + 5,6,7,8-Tetrahydrofolate -> CO2 + Ammonium + NADH + 5,10-Methylenetetrahydrofolate in the cytosol. Glycine Cleavage System, encoded by ECs0120 and ECs3774 and ECs3775 and ECs3776.
- NADP+ + 5,10-Methylenetetrahydrofolate <-> NADPH + 5,10-Methenyltetrahydrofolate in the cytosol. methylenetetrahydrofolate dehydrogenase (NADP) (EC 1.5.1.5), encoded by ECs4255.
- H2O + 5,10-Methenyltetrahydrofolate <-> H+ + 10-Formyltetrahydrofolate in the cytosol. methenyltetrahydrofolate cyclohydrolase (EC 3.5.4.9), encoded by ECs4245.
- 2 H+ + 5,10-Methylenetetrahydrofolate + NADH -> 5-Methyltetrahydrofolate + NAD+ in the cytosol. 5,10-methylenetetrahydrofolate reductase (NADH), encoded by ECs4870.

Genes: ECs4751, ECs4778, ECs0120, ECs3774, ECs3775, ECs3776, ECs4245, ECs4255, ECs4870